iCre1355_auto (pramotec/GSMN_chlamy): Porphyrin and chlorophyll metabolism
Organism: Chlamydomonas reinhardtii
58 reactions and 65 genes.

1. heme c ligase (mitochondria) (HEMELm), EC 4.4.1.17
   Apocytochrome c + Protoheme ⇌ Cytochrome c  (mitochondria)
   Genes: Cre12.g525700.t1.2 or Cre16.g690050.t1.2

2. chlorophyllase (CHLASE), EC 3.1.1.14
   Chlorophyll a + H2O → Chlorophyllide a + Phytol  (chloroplast)
   Genes: Cre12.g484750.t1.1 or Cre03.g148750.t1.2

3. chlorophyllide a demetalase (CHLDADMT)
   Chlorophyllide a ⇌ Pheophorbide a + Magnesium  (chloroplast)

4. Mg-protoporphyrin IX magnesium-lyase (MPML), EC 6.6.1.1
   ATP + Protoporphyrin IX + Magnesium + H2O → ADP + Phosphate + Magnesium protoporphyrin IX + H+  (chloroplast)
   Genes: Cre05.g242000.t1.2 and (Cre11.g477625.t1.1 or Cre07.g325500.t1.1) and (Cre06.g306300.t1.2 or Cre12.g510800.t1.2)

5. S-adenosyl-L-methionine:Mg-protoporphyrin IX methyltransferase (MPMT)
   S-Adenosyl-L-methionine + Magnesium protoporphyrin IX ⇌ S-Adenosyl-L-homocysteine + Magnesium protoporphyrin IX monomethyl ester + H+  (chloroplast)
   Genes: Cre12.g498550.t1.1

6. Mg-protoporphyrin IX monomethyl ester (oxidative) cyclase I (MPMECY1)
   Magnesium protoporphyrin IX monomethyl ester + NADPH + H+ + O2 → 13(1)-Hydroxy-magnesium-protoporphyrin IX 13-monomethyl ester + NADP+ + H2O  (chloroplast)
   Genes: Cre12.g510050.t1.2 or (Cre07.g346050.t1.2 or Cre07.g346050.t2.1)

7. Mg-protoporphyrin IX monomethyl ester (oxidative) cyclase II (MPMECY2), EC 1.14.13.81
   13(1)-Hydroxy-magnesium-protoporphyrin IX 13-monomethyl ester + NADPH + 2 H+ + O2 → 13(1)-Oxo-magnesium-protoporphyrin IX 13-monomethyl ester + NADP+ + 2 H2O  (chloroplast)
   Genes: Cre12.g510050.t1.2 or (Cre07.g346050.t1.2 or Cre07.g346050.t2.1)

8. Mg-protoporphyrin IX monomethyl ester (oxidative) cyclase III (MPMECY3)
   13(1)-Oxo-magnesium-protoporphyrin IX 13-monomethyl ester + NADPH + O2 → Divinylprotochlorophyllide a + NADP+ + 2 H2O  (chloroplast)
   Genes: Cre12.g510050.t1.2 or (Cre07.g346050.t1.2 or Cre07.g346050.t2.1)

9. divinylprotochlorophyllide vinyl-reductase (DVPCHLDR)
   Divinylprotochlorophyllide a + NADPH + H+ ⇌ Protochlorophyllide a + NADP+  (chloroplast)
   Genes: Cre01.g042800.t1.2

10. protochlorophyllide oxidoreductase (light-dependent, 450 nm) (PCHLD450OR)
   Protochlorophyllide a + NADPH + H+ + photon (417 to 472 nm, indigo/blue) → Chlorophyllide a + NADP+  (chloroplast)
   Genes: Cre01.g015350.t1.1

11. chlorophyllide a oxidase (CHLDAO)
   Chlorophyllide a + O2 ⇌ Chlorophyllide b + H2O  (chloroplast)
   Genes: Cre01.g043350.t1.2

12. 7(1)-hydroxychlorophyllide-a:NADP+ oxidoreductase (HCHLDAOR)
   Chlorophyllide b + NADPH + H+ → 7(1)-Hydroxychlorophyllide a + NADP+  (chloroplast)
   Genes: Cre12.g517700.t1.2 or Cre14.g608800.t1.2

13. divinyl chlorophyllide vinyl-reductase (DVCHLDR), EC 1.3.1.75
   Divinyl chlorophyllide a + NADPH + H+ ⇌ Chlorophyllide a + NADP+  (chloroplast)
   Genes: Cre01.g042800.t1.2

14. protochlorophyllide oxidoreductase (light-dependent, 648 nm) (PCHLD646OR)
   Protochlorophyllide a + NADPH + H+ + photon (608 to 666 nm, orange/red) → Chlorophyllide a + NADP+  (chloroplast)
   Genes: Cre01.g015350.t1.1

15. protochlorophyllide reductase (light-independent) (PCHLDR)
   Protochlorophyllide a + 2 ATP + 2 H2O + Reduced ferredoxin → Chlorophyllide a + 2 ADP + 2 Phosphate + Oxidized ferredoxin + 2 H+  (chloroplast)
   Genes: Cre03.g193950.t1.2 and chlB and chlL and chlN Closed in the default model.

16. divinylprotochlorophyllide oxidoreductase (light-dependent, 450 nm) (DVPCHLD450OR)
   Divinylprotochlorophyllide a + NADPH + H+ + photon (417 to 472 nm, indigo/blue) → Divinyl chlorophyllide a + NADP+  (chloroplast)
   Genes: Cre01.g015350.t1.1

17. divinylprotochlorophyllide oxidoreductase (light-dependent, 648 nm) (DVPCHLD646OR)
   Divinylprotochlorophyllide a + NADPH + H+ + photon (608 to 666 nm, orange/red) → Divinyl chlorophyllide a + NADP+  (chloroplast)
   Genes: Cre01.g015350.t1.1

18. pheophorbide demethoxycarbonylase (PHPHBDDMC)
   Pheophorbide a + 3 H+ ⇌ Pyropheophorbide a + methyl formate  (chloroplast)

19. Phytol kinase (PHYTOLK)
   Phytol + CTP → 2 H+ + Phytyl phosphate + CDP  (chloroplast)
   Genes: Cre09.g396250.t1.2 or Cre06.g262450.t1.1

20. chlorophyll a synthase (geranylgeranyl) (CHLASG), EC 2.5.1, 2.5.1.62
   Chlorophyllide a + Geranylgeranyl diphosphate → geranylgeranyl-Chlorophyllide a + Diphosphate + H+  (thylakoid Lumen)
   Genes: Cre06.g294750.t1.2

21. geranylgeranyl-chlorophyllide a reductase (GGCHLDAR), EC 1.3.1.83
   geranylgeranyl-Chlorophyllide a + 3 H+ + 3 NADPH → Chlorophyll a + 3 NADP+  (thylakoid Lumen)
   Genes: Cre01.g050950.t1.2

22. chlorophyll a demetalase (CHLADMT)
   Chlorophyll a + H+ ⇌ Pheophytin a + Magnesium  (thylakoid Lumen)
   Genes: PSBW

23. chlorophyll a epimerase (CHLAE)
   Chlorophyll a ⇌ Chlorophyll a'  (thylakoid Lumen)
   Genes: Cre10.g420350.t1.2 and Cre12.g486300.t1.2 and Cre12.g560950.t1.2 and Cre17.g724300.t1.2 and Cre02.g082500.t1.1 and Cre03.g165100.t1.2 and Cre09.g412100.t1.2 and Cre05.g238332.t1.1

24. chlorophyll a synthase (phytyl) (CHLASP), EC 2.5.1.62
   Chlorophyllide a + Phytyl diphosphate → Chlorophyll a + Diphosphate + H+  (thylakoid Lumen)
   Genes: Cre06.g294750.t1.2

25. chlorophyll b synthase (geranylgeranyl) (CHLBSG)
   Chlorophyllide b + Geranylgeranyl diphosphate → geranylgeranyl-Chlorophyllide b + Diphosphate + H+  (thylakoid Lumen)
   Genes: Cre06.g294750.t1.2

26. geranylgeranyl-chlorophyllide b reductase (GGCHLDBR)
   geranylgeranyl-Chlorophyllide b + 3 H+ + 3 NADPH → Chlorophyll b + 3 NADP+  (thylakoid Lumen)
   Genes: Cre01.g050950.t1.2

27. chlorophyll b synthase (phytyl) (CHLBSP), EC 2.5.1.62
   Chlorophyllide b + Phytyl diphosphate → Chlorophyll b + Diphosphate + H+  (thylakoid Lumen)
   Genes: Cre06.g294750.t1.2

28. heme o synthase (mitochondria) (HEMEOSm), EC 2.5.1.-
   trans,trans-Farnesyl diphosphate + H2O + Protoheme → Heme O + Diphosphate + H+  (mitochondria)
   Genes: Cre12.g516350.t1.2

29. heme a synthase (mitochondria) (HEMEASm), EC 1.3
   H2O + Heme O → 5 H+ + Heme A  (mitochondria)
   Genes: Cre02.g082700.t1.2

30. heme oxygenase (HOXG), EC 1.14.99.3
   3 H+ + 3 NADPH + 3 O2 + Protoheme → Biliverdin + Carbon monoxide + Fe2+ + 3 H2O + 3 NADP+  (cytosol)
   Genes: Cre11.g467753.t1.1

31. coproporphyrinogen I oxidase (CPP1O)
   Coproporphyrinogen I + NADP+ ⇌ Coproporphyrin I + NADPH + 5 H+  (chloroplast)

32. coproporphyrinogen III oxidase (CPP3O)
   Coproporphyrinogen III + 6 NADP+ ⇌ Coproporphyrin III + 6 NADPH  (chloroplast)

33. glutamate-1-semialdehyde aminotransferase (G1SAT), EC 5.4.3.8
   L-Glutamate 1-semialdehyde ⇌ 5-Amino-4-oxopentanoate + H+  (chloroplast)
   Genes: Cre03.g158000.t1.2

34. porphobilinogen synthase (PPBNGS), EC 4.2.1.24
   2 5-Amino-4-oxopentanoate + H+ → Porphobilinogen + 2 H2O  (chloroplast)
   Genes: Cre02.g091050.t1.2

35. porphobilinogen deaminase (PPBNGD), EC 2.5.1.61, 4.3.1.8
   4 Porphobilinogen + H2O ⇌ Hydroxymethylbilane + 4 Ammonium  (chloroplast)
   Genes: Cre16.g663900.t1.2 or Cre02.g113850.t1.1

36. uroporphyrinogen I synthase (UPP1S)
   Hydroxymethylbilane → Uroporphyrinogen I + H2O  (chloroplast)

37. uroporphyrinogen I reductase (UPP1R)
   Uroporphyrinogen I + NADPH ⇌ Uroporphyrin I + NADP+ + 7 H+  (chloroplast)

38. uroporphyrinogen decarboxylase (uroporphyrinogen I) (UPPDC2), EC 4.1.1.37
   Uroporphyrinogen I + 4 H+ → Coproporphyrinogen I + 4 CO2  (chloroplast)
   Genes: Cre11.g467700.t1.1 or (Cre02.g073700.t1.2 or Cre02.g073700.t2.1) or Cre02.g076300.t1.1

39. uroporphyrinogen III synthase (UPP3S), EC 4.2.1.75
   Hydroxymethylbilane → Uroporphyrinogen III + H2O  (chloroplast)
   Genes: Cre09.g409100.t1.2

40. uroporphyrinogen III oxidase (UPP3O)
   Uroporphyrinogen III + NADP+ ⇌ Uroporphyrin III + 5 H+ + NADPH  (chloroplast)

41. uroporphyrinogen methyltransferase (UPP3MT), EC 2.1.1.107
   2 S-Adenosyl-L-methionine + Uroporphyrinogen III → 2 S-Adenosyl-L-homocysteine + dihydrosirohydrochlorin + 2 H+  (chloroplast)
   Genes: Cre09.g396401.t1.1 or Cre12.g538650.t1.1

42. precorrin 2 dehydrogenase (PC2D)
   dihydrosirohydrochlorin + NADP+ + H+ ⇌ Sirohydrochlorin + NADPH  (chloroplast)

43. sirohydrochlorin ferrochelatase (SHCHF), EC 4.99.1.4
   Fe2+ + Sirohydrochlorin → Siroheme  (chloroplast)
   Genes: Cre04.g214100.t1.2

44. uroporphyrinogen decarboxylase (uroporphyrinogen III) (UPPDC1), EC 4.1.1.37
   Uroporphyrinogen III + 4 H+ → Coproporphyrinogen III + 4 CO2  (chloroplast)
   Genes: Cre11.g467700.t1.1 or (Cre02.g073700.t1.2 or Cre02.g073700.t2.1) or Cre02.g076300.t1.1

45. coproporphyrinogen III oxidase (O2 required) (CPPPGO), EC 1.3.3.3
   Coproporphyrinogen III + 2 O2 + 2 H+ → Protoporphyrinogen IX + 2 CO2 + 2 Hydrogen peroxide  (chloroplast)
   Genes: Cre02.g085450.t1.2 or Cre02.g092600.t1.2

46. protoporphyrinogen IX oxidase (PPPGO), EC 1.3.3.4
   Protoporphyrinogen IX + 3 O2 → Protoporphyrin IX + 3 Hydrogen peroxide  (chloroplast)
   Genes: Cre09.g396300.t1.2

47. ferrochelatase (FCLT), EC 4.99.1.1
   Protoporphyrin IX + Fe2+ → Protoheme  (chloroplast)
   Genes: Cre07.g339750.t1.2 or Cre07.g339750.t2.1

48. heme c ligase (chloroplast) (HEMELh), EC 4.4.1.17
   Apocytochrome c + Protoheme ⇌ Cytochrome c  (chloroplast)
   Genes: Cre12.g525700.t1.2 or Cre16.g690050.t1.2

49. heme oxygenase, chloroplast (HOXGh)
   3 H+ + 3 NADPH + 3 O2 + Protoheme → Biliverdin + Carbon monoxide + Fe2+ + 3 H2O + 3 NADP+  (chloroplast)
   Genes: Cre10.g423500.t1.2

50. biliverdin reductase (nad(p)h) (BILIRED), EC 1.3.1.24
   Biliverdin + NADPH + H+ → Bilirubin + NADP+  (chloroplast)
   Genes: Cre06.g300700.t1.1

51. (3Z)-phycocyanobilin:ferredoxin oxidoreductase (PCBOR)
   Biliverdin + 2 Reduced ferredoxin → (2R,3Z)-phycocyanobilin + 2 Oxidized ferredoxin  (chloroplast)
   Genes: Cre13.g587100.t1.2

52. ferroxidase (FERO), EC 1.16.3.1
   O2 + 4 Fe2+ + 4 H+ → 4 Fe3+ + 2 H2O  (chloroplast)
   Genes: Cre12.g531200.t1.1 or Cre09.g393150.t1.2

53. apoferritin Fe3-loading reaction (spontaneous) (APOFETNs)
   Apoferritin + Fe3+ → Transferrin[Fe(III)]2  (chloroplast)
   Genes: Cre13.g574500.t1.1 and Cre09.g387800.t1.2

54. transferrin[Fe(II)]2:NAD+ oxidoreductase (TFENFEOR), EC 1.16.1.2
   Transferrin[Fe(III)]2 + NADH + H+ ⇌ Transferrin[Fe(II)]2 + NAD+  (chloroplast)
   Genes: Cre04.g227400.t1.2

55. release of Fe(II) from transferrin (FE2TFENR)
   Transferrin[Fe(II)]2 → Apotransferrin + Fe2+  (chloroplast)
   Genes: Cre13.g574500.t1.1 and Cre09.g387800.t1.2

56. coproporphyrinogen-III:S-adenosyl-L-methionine oxidoreductase(decarboxylating) (CPPPGOR)
   Coproporphyrinogen III + 2 S-Adenosyl-L-methionine → Protoporphyrinogen IX + 2 CO2 + 2 L-Methionine + 2 5'-Deoxyadenosine  (chloroplast)
   Genes: Cre03.g171461.t1.1

57. glutamyl-tRNA reductase (GLUTRR), EC 1.2.1.70
   L-Glutamyl-tRNA(Glu) + NADPH + 2 H+ → L-Glutamate 1-semialdehyde + tRNA(Glu) + NADP+  (chloroplast)
   Genes: Cre07.g342150.t1.2

58. glutamyl-tRNA synthetase (GLUTRS), EC 6.1.1, 6.1.1.17, 6.1.1.24
   tRNA(Glu) + L-Glutamate + ATP → L-Glutamyl-tRNA(Glu) + Diphosphate + AMP + H+  (chloroplast)

Genes: PSBW, Cre10.g420350.t1.2, Cre12.g486300.t1.2, Cre12.g560950.t1.2, Cre17.g724300.t1.2, Cre02.g082500.t1.1, Cre03.g165100.t1.2, Cre09.g412100.t1.2, Cre05.g238332.t1.1, Cre01.g043350.t1.2, Cre01.g042800.t1.2, Cre03.g158000.t1.2, Cre12.g525700.t1.2, Cre16.g690050.t1.2, Cre12.g498550.t1.1, Cre16.g663900.t1.2, Cre02.g113850.t1.1, Cre04.g227400.t1.2, Cre13.g574500.t1.1, Cre09.g387800.t1.2, Cre06.g300700.t1.1, Cre12.g484750.t1.1, Cre03.g148750.t1.2, Cre06.g294750.t1.2, Cre02.g085450.t1.2, Cre02.g092600.t1.2, Cre01.g015350.t1.1, Cre07.g339750.t1.2, Cre07.g339750.t2.1, Cre12.g531200.t1.1, Cre09.g393150.t1.2, Cre01.g050950.t1.2, Cre07.g342150.t1.2, Cre02.g082700.t1.2, Cre12.g516350.t1.2, Cre11.g467753.t1.1, Cre12.g510050.t1.2, Cre07.g346050.t1.2, Cre07.g346050.t2.1, Cre05.g242000.t1.2, Cre11.g477625.t1.1, Cre07.g325500.t1.1, Cre06.g306300.t1.2, Cre12.g510800.t1.2, Cre03.g193950.t1.2, chlB, chlL, chlN, Cre02.g091050.t1.2, Cre09.g396300.t1.2, Cre04.g214100.t1.2, Cre09.g396401.t1.1, Cre12.g538650.t1.1, Cre09.g409100.t1.2, Cre11.g467700.t1.1, Cre02.g073700.t1.2, Cre02.g073700.t2.1, Cre02.g076300.t1.1, Cre12.g517700.t1.2, Cre14.g608800.t1.2, Cre03.g171461.t1.1, Cre09.g396250.t1.2, Cre06.g262450.t1.1, Cre10.g423500.t1.2, Cre13.g587100.t1.2